A KEGG organism pathway
Organism: Geobacter sulfurreducens KN400 (Prokaryotes > Bacteria > Thermodesulfobacteriota > Geobacter)
The steps and any description are KEGG's general ones. This genome's genes are matched to them by orthology.

## Interactions and regulation (reference wiring, genes placed by orthology)
- Key: -> activation, -| inhibition, => induced expression, =| repressed expression, --- binding, -+- dissociation, ..> indirect effect, -/- lost interaction, ... state change.
- acrA group (acrA, KN400_0360 [acrA], KN400_2605 [acrA], KN400_2718 [acrA]) --- acrB group (acrB, KN400_0362 [acrB], KN400_2604 [acrB], KN400_2719 [acrB])
- the complex of acrA group + acrB group --- KN400_0359 [tolC] group (KN400_0359 [tolC], KN400_0794 [tolC], KN400_0938 [tolC], KN400_1509 [tolC], KN400_1631 [tolC])
- lpxA-2/lpxA-1 -> KDO2-lipid A

## Genes
- arnD (KN400_2503): undecaprenyl-diphospho-4-formamido-4-deoxy-L-arabinose deformylase, putative [K13014; EC 3.5.1.-]
- KN400_1844: N-acetylmuramyl-L-alanine amidase [K01448; EC 3.5.1.28]
- degQ (KN400_0055): periplasmic trypsin-like serine protease lipoprotein DegQ [K04771; EC 3.4.21.107]
- degP (KN400_0299): periplasmic trypsin-like serine protease DegP [K04771; EC 3.4.21.107]
- ppiA (KN400_3263): cytosolic peptidylprolyl cis-trans isomerase, cyclophilin A-like [K03767; EC 5.2.1.8]
- KN400_0360: efflux pump, RND family, membrane fusion lipoprotein [K03585]
- KN400_2605: efflux pump, RND family, membrane fusion lipoprotein [K03585]
- acrA (KN400_2643): efflux pump, RND family, membrane fusion lipoprotein [K03585]
- KN400_2718: efflux pump, RND family, membrane fusion protein [K03585]
- KN400_0362: efflux pump, RND family, inner membrane protein [K18138]
- KN400_2604: efflux pump, RND family, inner and outer membrane proteins [K18138]
- acrB (KN400_2642): efflux pump, RND family, inner membrane protein [K18138]
- KN400_2719: efflux pump, RND family, inner membrane protein, AcrB/AcrD/AcrF family [K18138]
- KN400_0359: efflux pump, RND family, outer membrane protein [K12340]
- KN400_0794: efflux pump, RND family, outer membrane protein [K12340]
- KN400_0938: efflux pump, RND family, outer membrane protein [K12340]
- KN400_1509: efflux pump, RND family, outer membrane protein [K12340]
- KN400_1631: efflux pump, RND family, outer membrane protein [K12340]
- lpxA-2 (KN400_0979): acyl-(acyl carrier protein)--UDP-N-acetylglucosamine/UDP-2-N-acetylglucose-2,3-diamine 3-O/N-acyltransferase [K00677; EC 2.3.1.129]
- lpxA-1 (KN400_2210): acyl-(acyl carrier protein)--UDP-N-acetylglucosamine/UDP-2-N-acetylglucose-2,3-diamine 3-O/N-acyltransferase [K00677; EC 2.3.1.129]

This pathway is Cationic antimicrobial peptide (CAMP) resistance - Geobacter sulfurreducens KN400.
KEGG pathway gsk01503
Class: Human Diseases > Drug resistance: antimicrobial

Cationic antimicrobial peptides (CAMPs) play an important role in host defense against microbial infection and are key components of the innate immune response. These are found among all classes of life ranging from prokaryotes to humans. In addition to the natural peptides, thousands of synthetic variants have been produced. CAMPs weaken the integrity of the bacterial inner and outer membranes and subsequently kill bacterial cells. On the other hand, bacteria have developed a number of mechanisms against CAMPs. These resistance mechanisms include decreased affinity to CAMPs by substitution of anionic cell surface constituents with cationic molecules; biosynthesis and crosslinking of cell envelope components; external trapping mechanisms that bind or neutralize the CAMPs by direct secretion of proteins, or the release of CAMPs binding molecules from the host cell surface; membrane efflux pumps; and production of peptidases.
